# Cardiolipin Biosynthesis CL(10:0/20:0/i-21:0/i-21:0) (PW180727)

Organism: Homo sapiens
Category: Metabolic

## Summary
Cardiolipin (CL) is an important component of the inner mitochondrial membrane where it constitutes about 20% of the total lipid composition. It is essential for the optimal function of numerous enzymes that are involved in mitochondrial energy metabolism (Wikipedia). Cardiolipin biosynthesis occurs mainly in the mitochondria, but there also exists an alternative synthesis route for CDP-diacylglycerol that takes place in the endoplasmic reticulum. This second route may supplement this pathway. All membrane-localized enzymes are coloured dark green in the image. First, dihydroxyacetone phosphate (or glycerone phosphate) from glycolysis is used by the cytosolic enzyme glycerol-3-phosphate dehydrogenase [NAD(+)] to synthesize sn-glycerol 3-phosphate. Second, the mitochondrial outer membrane enzyme glycerol-3-phosphate acyltransferase esterifies an acyl-group to the sn-1 position of sn-glycerol 3-phosphate to form 1-acyl-sn-glycerol 3-phosphate (lysophosphatidic acid or LPA). Third, the enzyme 1-acyl-sn-glycerol-3-phosphate acyltransferase converts LPA into phosphatidic acid (PA or 1,2-diacyl-sn-glycerol 3-phosphate) by esterifying an acyl-group to the sn-2 position of the glycerol backbone. PA is then transferred to the inner mitochondrial membrane to continue cardiolipin synthesis. Fourth, magnesium-dependent phosphatidate cytidylyltransferase catalyzes the conversion of PA into CDP-diacylglycerol. Fifth, CDP-diacylglycerol--glycerol-3-phosphate 3-phosphatidyltransferase synthesizes phosphatidylglycerophosphate (PGP). Sixth, phosphatidylglycerophosphatase and protein-tyrosine phosphatase dephosphorylates PGP to form phosphatidylglycerol (PG). Last, cardiolipin synthase catalyzes the synthesis of cardiolipin by transferring a phosphatidyl group from a second CDP-diacylglycerol to PG. It requires a divalent metal cation cofactor.

## Reactions among these elements
1. Dihydroxyacetone phosphate + NADH => Glycerol 3-phosphate + NAD; catalyst: Glycerol-3-phosphate dehydrogenase [NAD(+)], cytoplasmic (GPD1)
2. Decanoyl-CoA + Glycerol 3-phosphate => Coenzyme A + LysoPA(10:0/0:0); catalyst: Glycerol-3-phosphate acyltransferase (GPAM), glycerol-3-phosphate acyltransferase
3. LysoPA(10:0/0:0) + Eicosanoyl-CoA => Coenzyme A + PA(10:0/20:0); catalyst: 1-Acyl-sn-glycerol-3-phosphate acyltransferase epsilon

## Proteins
Glycerol-3-phosphate dehydrogenase [NAD(+)], cytoplasmic (GPD1, P21695); 1-Acyl-sn-glycerol-3-phosphate acyltransferase epsilon (AGPAT5, Q9NUQ2); Phosphatidate cytidylyltransferase 2 (CDS2, O95674); CDP-diacylglycerol--glycerol-3-phosphate 3-phosphatidyltransferase, mitochondrial (PGS1, Q32NB8); Phosphatidylglycerophosphatase and protein-tyrosine phosphatase 1 (PTPMT1, Q8WUK0); Cardiolipin synthase (CRLS1, Q9UJA2); Glycerol-3-phosphate acyltransferase

## Genes in the diagram
GPAM

## Metabolites
CDP-DG(10:0/20:0); CDP-DG(i-21:0/i-21:0); Coenzyme A; Cytidine monophosphate; Cytidine triphosphate; Decanoyl-CoA; Dihydroxyacetone phosphate; Eicosanoyl-CoA; Glycerol 3-phosphate; Hydrogen Ion; LysoPA(10:0/0:0); NAD; NADH; PA(10:0/20:0); PG(16:0/16:0); PGP(10:0/20:0); Phosphate; Pyrophosphate; Water

## References
PMID 16678169, PMID 21173190, PMID 22409430, PMID 16460752